A KEGG organism pathway
Organism: Campylobacter helveticus (Prokaryotes > Bacteria > Campylobacterota > Campylobacter) (part 5 of 5)
The steps and any description are KEGG's general ones. This genome's genes are matched to them by orthology.

Further reactions
  dATP <=> dADP. dATP + Pyruvate <=> dADP + Phosphoenolpyruvate (R01138, EC 2.7.1.40). Catalysed by pyruvate kinase: pykF.
  dADP <=> dAMP. ATP + dAMP <=> ADP + dADP (R01547, EC 2.7.4.3). Catalysed by adenylate kinase: adk.
  dAMP <=> Deoxyadenosine. dAMP + H2O <=> Deoxyadenosine + Orthophosphate (R02088, EC 3.1.3.5). Catalysed by 5'/3'-nucleotidase: surE.
  1-(5'-Phosphoribosyl)-5-amino-4-imidazolecarboxamide <=> 5-Amino-4-imidazolecarboxyamide. 1-(5'-Phosphoribosyl)-5-amino-4-imidazolecarboxamide + Diphosphate <=> 5-Amino-4-imidazolecarboxyamide + 5-Phospho-alpha-D-ribose 1-diphosphate (R04378, EC 2.4.2.7). Catalysed by adenine phosphoribosyltransferase: apt.
  Dimethylallyl diphosphate <=> tRNA containing 6-isopentenyladenosine. Dimethylallyl diphosphate + tRNA adenine <=> Diphosphate + tRNA containing 6-isopentenyladenosine (R01122, EC 2.5.1.75). Catalysed by tRNA dimethylallyltransferase: miaA (CHELV3228_1508).
  D-Fructose 1-phosphate <=> Glycerone phosphate. D-Fructose 1-phosphate <=> Glycerone phosphate + D-Glyceraldehyde (R02568, EC 4.1.2.13). Catalysed by fructose-bisphosphate aldolase, class II: fbaA.
  CTP <=> CMP. CTP + H2O <=> CMP + Diphosphate (R00515, EC 3.6.1.-). Catalysed by nucleoside triphosphate pyrophosphatase: maf (CHELV3228_0414).
  CMP <=> Cytidine. CMP + H2O <=> Cytidine + Orthophosphate (R00511, EC 3.1.3.5). Catalysed by 5'/3'-nucleotidase: surE.
  dCTP <=> dUTP. dCTP + H2O <=> dUTP + Ammonia (R02325, EC 3.5.4.13). Catalysed by dCTP deaminase: dcd (CHELV3228_1618).
  dUDP <=> dUMP. ATP + dUMP <=> ADP + dUDP (R02098, EC 2.7.4.9). Catalysed by dTMP kinase: tmk.
  D-Lysine <=> 6-Amino-2-oxohexanoate. D-Lysine + 2-Oxo acid <=> 6-Amino-2-oxohexanoate + D-Amino acid (R02851, EC 2.6.1.21). Catalysed by D-alanine transaminase: CHELV3228_1378.
  L-Serine <=> 5,10-Methylenetetrahydromethanopterin. L-Serine + 5,6,7,8-Tetrahydromethanopterin <=> 5,10-Methylenetetrahydromethanopterin + Glycine + H2O (R09099, EC 2.1.2.1). Catalysed by glycine hydroxymethyltransferase: glyA.
  Uroporphyrinogen I <=> Coproporphyrinogen I. Uroporphyrinogen I <=> Coproporphyrinogen I + 4 CO2 (R04972, EC 4.1.1.37). Catalysed by uroporphyrinogen decarboxylase: hemE.
  Hydroxyproline <=> L-1-Pyrroline-3-hydroxy-5-carboxylate. Hydroxyproline + NAD+ <=> L-1-Pyrroline-3-hydroxy-5-carboxylate + NADH + H+ (R03291, EC 1.5.1.2). Catalysed by pyrroline-5-carboxylate reductase: proC.
  Hydroxyproline <=> L-1-Pyrroline-3-hydroxy-5-carboxylate. Hydroxyproline + NADP+ <=> L-1-Pyrroline-3-hydroxy-5-carboxylate + NADPH + H+ (R03293, EC 1.5.1.2). Catalysed by pyrroline-5-carboxylate reductase: proC.
  alpha-D-Ribose 1-phosphate <=> D-Ribose 5-phosphate (R01057, EC 5.4.2.2). Catalysed by phosphomannomutase / phosphoglucomutase: CHELV3228_0157.
  UMP <=> UTP. UTP + H2O <=> UMP + Diphosphate (R00662, EC 3.6.1.-). Catalysed by nucleoside triphosphate pyrophosphatase: maf.
  UMP <=> Uridine. UMP + H2O <=> Uridine + Orthophosphate (R00963, EC 3.1.3.5). Catalysed by 5'/3'-nucleotidase: surE.
  Thiamin diphosphate <=> Thiamin triphosphate. Thiamin diphosphate + ADP <=> Thiamin triphosphate + AMP (R11319, EC 2.7.4.3). Catalysed by adenylate kinase: adk.
  2-Polyprenyl-6-methoxy-1,4-benzoquinone <=> 2-Polyprenyl-3-methyl-6-methoxy-1,4-benzoquinone. 2-Polyprenyl-6-methoxy-1,4-benzoquinone + S-Adenosyl-L-methionine <=> 2-Polyprenyl-3-methyl-6-methoxy-1,4-benzoquinone + S-Adenosyl-L-homocysteine (R08774). Catalysed by demethylmenaquinone methyltransferase / 2-methoxy-6-polyprenyl-1,4-benzoquinol methylase: ubiE.
  Links Ubiquinol and Ubiquinone. 2 Ubiquinol + Oxygen + 4 H+ <=> 2 Ubiquinone + 2 H2O + 4 H+ (R11325, EC 7.1.1.7). Catalysed by cytochrome bd ubiquinol oxidase subunit I: cioA (CHELV3228_1697); cytochrome bd ubiquinol oxidase subunit II: cioB (CHELV3228_1696).
  Carboxynorspermidine <=> Norspermidine. Carboxynorspermidine <=> Norspermidine + CO2 (R09082, EC 4.1.1.96). Catalysed by carboxynorspermidine decarboxylase: nspC (CHELV3228_0136).
  meso-2,6-Diaminoheptanedioate <=> UDP-N-acetylmuramoyl-L-alanyl-gamma-D-glutamyl-meso-2,6-diaminopimelate. ATP + UDP-N-acetylmuramoyl-L-alanyl-D-glutamate + meso-2,6-Diaminoheptanedioate <=> ADP + Orthophosphate + UDP-N-acetylmuramoyl-L-alanyl-gamma-D-glutamyl-meso-2,6-diaminopimelate (R02788, EC 6.3.2.13). Catalysed by UDP-N-acetylmuramoyl-L-alanyl-D-glutamate--2,6-diaminopimelate ligase: murE (CHELV3228_0282).
  UDP-N-acetylmuramoyl-L-alanyl-gamma-D-glutamyl-meso-2,6-diaminopimelate <=> UDP-N-acetylmuramoyl-L-alanyl-D-glutamyl-6-carboxy-L-lysyl-D-alanyl-D-alanine. ATP + UDP-N-acetylmuramoyl-L-alanyl-gamma-D-glutamyl-meso-2,6-diaminopimelate + D-Alanyl-D-alanine <=> ADP + Orthophosphate + UDP-N-acetylmuramoyl-L-alanyl-D-glutamyl-6-carboxy-L-lysyl-D-alanyl-D-alanine (R04617, EC 6.3.2.10). Catalysed by UDP-N-acetylmuramoyl-tripeptide--D-alanyl-D-alanine ligase: murF (CHELV3228_1459).
  UDP-N-acetylmuramoyl-L-alanyl-D-glutamyl-6-carboxy-L-lysyl-D-alanyl-D-alanine <=> Undecaprenyl-diphospho-N-acetylmuramoyl-L-alanyl-D-glutamyl-meso-2,6-diaminopimeloyl-D-alanyl-D-alanine. UDP-N-acetylmuramoyl-L-alanyl-D-glutamyl-6-carboxy-L-lysyl-D-alanyl-D-alanine + di-trans,poly-cis-Undecaprenyl phosphate <=> UMP + Undecaprenyl-diphospho-N-acetylmuramoyl-L-alanyl-D-glutamyl-meso-2,6-diaminopimeloyl-D-alanyl-D-alanine (R05630, EC 2.7.8.13). Catalysed by phospho-N-acetylmuramoyl-pentapeptide-transferase: mraY (CHELV3228_1240).
  Undecaprenyl-diphospho-N-acetylmuramoyl-L-alanyl-D-glutamyl-meso-2,6-diaminopimeloyl-D-alanyl-D-alanine <=> Undecaprenyl-diphospho-N-acetylmuramoyl-(N-acetylglucosamine)-L-alanyl-D-glutamyl-meso-2,6-diaminopimeloyl-D-alanyl-D-alanine. Undecaprenyl-diphospho-N-acetylmuramoyl-L-alanyl-D-glutamyl-meso-2,6-diaminopimeloyl-D-alanyl-D-alanine + UDP-N-acetyl-alpha-D-glucosamine <=> Undecaprenyl-diphospho-N-acetylmuramoyl-(N-acetylglucosamine)-L-alanyl-D-glutamyl-meso-2,6-diaminopimeloyl-D-alanyl-D-alanine + UDP (R05032, EC 2.4.1.227). Catalysed by UDP-N-acetylglucosamine--N-acetylmuramyl-(pentapeptide) pyrophosphoryl-undecaprenol N-acetylglucosamine transferase: murG (CHELV3228_1438).
  3-Indoleacetonitrile <=> Indole-3-acetate. 3-Indoleacetonitrile + 2 H2O <=> Indole-3-acetate + Ammonia (R03093, EC 3.5.5.1). Catalysed by nitrilase: CHELV3228_0445.
  Nicotinate D-ribonucleotide <=> Nicotinate. Nicotinate D-ribonucleotide + Diphosphate + ADP + Orthophosphate <=> Nicotinate + 5-Phospho-alpha-D-ribose 1-diphosphate + ATP + H2O + H+ (R01724, EC 6.3.4.21). Catalysed by nicotinate phosphoribosyltransferase: pncBI (CHELV3228_1739).
  Nicotinate D-ribonucleotide <=> Nicotinate D-ribonucleoside. Nicotinate D-ribonucleotide + H2O <=> Nicotinate D-ribonucleoside + Orthophosphate (R03346, EC 3.1.3.5). Catalysed by 5'/3'-nucleotidase: surE.
  NAD+ <=> NADP+. ATP + NAD+ <=> ADP + NADP+ (R00104, EC 2.7.1.23). Catalysed by NAD+ kinase: ppnK (CHELV3228_0967).
  NAD+ <=> Nicotinamide. NAD+ + Histone N6-acetyl-L-lysine + H2O <=> Nicotinamide + Histone-L-lysine + O-Acetyl-ADP-ribose + H+ (R10633, EC 2.3.1.286). Catalysed by NAD-dependent protein deacetylase/lipoamidase: npdA (CHELV3228_1285).
  NAD+ <=> Nicotinamide. NAD+ + Protein N6-acetyl-L-lysine + H2O <=> Nicotinamide + Protein lysine + O-Acetyl-ADP-ribose + H+ (R10634, EC 2.3.1.286). Catalysed by NAD-dependent protein deacetylase/lipoamidase: npdA.
  dGDP <=> dGTP. dGTP + Pyruvate <=> dGDP + Phosphoenolpyruvate (R01858, EC 2.7.1.40). Catalysed by pyruvate kinase: pykF.
  dGDP <=> dGMP. ATP + dGMP <=> ADP + dGDP (R02090, EC 2.7.4.8). Catalysed by guanylate kinase: gmk.
  L-Alanine <=> D-Alanine (R00401, EC 5.1.1.1). Catalysed by alanine racemase: alr (CHELV3228_1203).
  Formate <=> CO2. Formate + NAD+ <=> H+ + CO2 + NADH (R00519, EC 1.17.1.9). Catalysed by formate dehydrogenase major subunit: fdhA (CHELV3228_0140); formate dehydrogenase iron-sulfur subunit: fdhB (CHELV3228_0141); formate dehydrogenase subunit gamma: fdhC (CHELV3228_0142).
  D-Arginine <=> 5-Guanidino-2-oxopentanoate. D-Arginine + 2-Oxo acid <=> 5-Guanidino-2-oxopentanoate + D-Amino acid (R02924, EC 2.6.1.21). Catalysed by D-alanine transaminase: CHELV3228_1378.
  Indole <=> L-Tryptophan. L-Serine + Indole <=> L-Tryptophan + H2O (R00674, EC 4.2.1.20). Catalysed by tryptophan synthase alpha chain: trpA; tryptophan synthase beta chain: trpB.
  Thymidine <=> dTMP. ATP + Thymidine <=> ADP + dTMP (R01567, EC 2.7.1.21). Catalysed by thymidine kinase: CHELV3228_0989.
  dTTP <=> dTMP. dTTP + H2O <=> dTMP + Diphosphate (R11323, EC 3.6.1.-). Catalysed by nucleoside triphosphate pyrophosphatase: maf.
  Thymidine <=> dTMP. dTMP + H2O <=> Thymidine + Orthophosphate (R01569, EC 3.1.3.5). Catalysed by 5'/3'-nucleotidase: surE.
  7,8-Diaminononanoate <=> 8-Amino-7-(carboxyamino)nonanoate. 7,8-Diaminononanoate + CO2 <=> 8-Amino-7-(carboxyamino)nonanoate (R12933, EC 6.3.3.3). Catalysed by dethiobiotin synthetase: bioD.
  Biotin <=> Biotinyl-5'-AMP. ATP + Biotin <=> Diphosphate + Biotinyl-5'-AMP (R01074, EC 6.3.4.15). Catalysed by BirA family transcriptional regulator, biotin operon repressor / biotin---[acetyl-CoA-carboxylase] ligase: birA (CHELV3228_0060).
  Biotinyl-5'-AMP <=> Holo-[carboxylase]. Biotinyl-5'-AMP + Apo-[carboxylase] <=> AMP + Holo-[carboxylase] (R05145, EC 6.3.4.15). Catalysed by BirA family transcriptional regulator, biotin operon repressor / biotin---[acetyl-CoA-carboxylase] ligase: birA.
  HCO3- <=> CO2. HCO3- + H+ <=> CO2 + H2O (R10092, EC 4.2.1.1). Catalysed by carbonic anhydrase: canB (CHELV3228_1746).
  Reduced FMN <=> Prenylated FMNH2. Dimethylallyl phosphate + Reduced FMN <=> Prenylated FMNH2 + Orthophosphate (R11225, EC 2.5.1.129). Catalysed by flavin prenyltransferase: ubiX.
  Molybdoenzyme molybdenum cofactor <=> Guanylyl molybdenum cofactor. Molybdoenzyme molybdenum cofactor + GTP <=> Guanylyl molybdenum cofactor + Diphosphate (R11581, EC 2.7.7.77). Catalysed by molybdenum cofactor guanylyltransferase: mobA (CHELV3228_1224).
  Propanoate <=> Propanoyl phosphate. ATP + Propanoate <=> ADP + Propanoyl phosphate (R01353, EC 2.7.2.1). Catalysed by acetate kinase: ackA.
  Agmatine <=> N-Carbamoylputrescine. Agmatine + H2O <=> N-Carbamoylputrescine + Ammonia (R01416, EC 3.5.3.12). Catalysed by agmatine deiminase: aguA (CHELV3228_0861).
  N-Carbamoylputrescine <=> Putrescine. N-Carbamoylputrescine + H2O <=> Putrescine + CO2 + Ammonia (R01152, EC 3.5.1.53). Catalysed by N-carbamoylputrescine amidase: aguB (CHELV3228_0863).
  Carboxyspermidine <=> Spermidine. Carboxyspermidine <=> Spermidine + CO2 (R09081, EC 4.1.1.96). Catalysed by carboxynorspermidine decarboxylase: nspC.
  Agmatine <=> N1-[(S)-3-amino-3-carboxypropyl]agmatine. N1-[(S)-3-amino-3-carboxypropyl]agmatine + NADP+ + H2O <=> Agmatine + L-Aspartate 4-semialdehyde + NADPH + H+ (R13291, EC 1.5.1.55). Catalysed by carboxyaminopropylagmatine dehydrogenase: CHELV3228_1737.
  N1-[(S)-3-amino-3-carboxypropyl]agmatine <=> N1-(3-Aminopropyl)agmatine. N1-[(S)-3-amino-3-carboxypropyl]agmatine <=> N1-(3-Aminopropyl)agmatine + CO2 (R13284, EC 4.1.1.127). Catalysed by carboxyaminopropylagmatine decarboxylase: nspC.
  L-Glutamate 5-semialdehyde <=> L-Glutamate. L-Glutamate 5-semialdehyde + NAD+ + H2O <=> L-Glutamate + NADH + H+ (R00245, EC 1.2.1.88). Catalysed by RHH-type transcriptional regulator, proline utilization regulon repressor / proline dehydrogenase / delta 1-pyrroline-5-carboxylate dehydrogenase: putA.
  3'-Phosphoadenylyl sulfate <=> Adenylyl sulfate. 3'-Phosphoadenylyl sulfate + H2O <=> Adenylyl sulfate + Orthophosphate (R00508, EC 3.1.3.7). Catalysed by 3'(2'), 5'-bisphosphate nucleotidase: cysQ (CHELV3228_0085).
  UDP-L-arabinose <=> UDP-L-arabinofuranose (R09009, EC 5.4.99.9). Catalysed by UDP-galactopyranose mutase: CHELV3228_0207.
  sn-Glycerol 3-phosphate <=> Glycerone phosphate. sn-Glycerol 3-phosphate + NAD+ <=> Glycerone phosphate + NADH + H+ (R00842, EC 1.1.1.94). Catalysed by glycerol-3-phosphate dehydrogenase (NAD(P)+): gpsA (CHELV3228_1666).
  sn-Glycerol 3-phosphate <=> Glycerone phosphate. sn-Glycerol 3-phosphate + NADP+ <=> Glycerone phosphate + NADPH + H+ (R00844, EC 1.1.1.94). Catalysed by glycerol-3-phosphate dehydrogenase (NAD(P)+): gpsA.
  sn-Glycerol 3-phosphate <=> 1-Acyl-sn-glycerol 3-phosphate. Acyl phosphate + sn-Glycerol 3-phosphate <=> 1-Acyl-sn-glycerol 3-phosphate + Orthophosphate (R12241, EC 2.3.1.275). Catalysed by acyl phosphate:glycerol-3-phosphate acyltransferase: plsY (CHELV3228_1129).
  1-Organyl-2-lyso-sn-glycero-3-phosphocholine <=> 1-Radyl-2-acyl-sn-glycero-3-phosphocholine. 1-Radyl-2-acyl-sn-glycero-3-phosphocholine + H2O <=> 1-Organyl-2-lyso-sn-glycero-3-phosphocholine + Carboxylate (R07387, EC 3.1.1.4). Catalysed by phospholipase A1/A2: pldA.
  1,2-Diacyl-sn-glycerol <=> Phosphatidate. ATP + 1,2-Diacyl-sn-glycerol <=> ADP + Phosphatidate (R02240, EC 2.7.1.107). Catalysed by diacylglycerol kinase (ATP): dgkA (CHELV3228_1750).
  1-Aminocyclopropane-1-carboxylate <=> 2-Oxobutanoate. 1-Aminocyclopropane-1-carboxylate + H2O <=> 2-Oxobutanoate + Ammonia (R00997, EC 3.5.99.7). Catalysed by 1-aminocyclopropane-1-carboxylate deaminase: acd (CHELV3228_1582).
  CDP-diacylglycerol <=> Phosphatidylglycerophosphate. CDP-diacylglycerol + sn-Glycerol 3-phosphate <=> CMP + Phosphatidylglycerophosphate (R01801, EC 2.7.8.5). Catalysed by CDP-diacylglycerol---glycerol-3-phosphate 3-phosphatidyltransferase: pgsA (CHELV3228_0439).
  Phosphatidylglycerophosphate <=> Phosphatidylglycerol. Phosphatidylglycerophosphate + H2O <=> Phosphatidylglycerol + Orthophosphate (R02029, EC 3.1.3.27). Catalysed by phosphatidylglycerophosphatase A: pgpA (CHELV3228_1538).
  D-Glucose 6-phosphate <=> D-Fructose 6-phosphate (R00771, EC 5.3.1.9). Catalysed by glucose-6-phosphate isomerase: pgi.
  D-Ornithine <=> 5-Amino-2-oxopentanoic acid. D-Ornithine + 2-Oxo acid <=> 5-Amino-2-oxopentanoic acid + D-Amino acid (R02459, EC 2.6.1.21). Catalysed by D-alanine transaminase: CHELV3228_1378.
  Cys-Gly <=> Glycine + L-Cysteine. Cys-Gly + H2O <=> L-Cysteine + Glycine (R00899, EC 3.4.11.1, 3.4.13.-). Catalysed by leucyl aminopeptidase: CHELV3228_1245; dipeptidase D: CHELV3228_0530.
  R-S-Cysteinylglycine <=> S-Substituted L-cysteine. R-S-Cysteinylglycine + H2O <=> S-Substituted L-cysteine + Glycine (R04951, EC 3.4.11.1, 3.4.13.-). Catalysed by leucyl aminopeptidase: CHELV3228_1245; dipeptidase D: CHELV3228_0530.
  Nitroalkane <=> Nitrite. Ethylnitronate + Oxygen + Reduced FMN <=> Acetaldehyde + Nitrite + FMN + H2O (R00025, EC 1.13.12.16). Catalysed by nitronate monooxygenase: npd (CHELV3228_0502).
  L-Asparagine <=> L-Aspartate. L-Asparagine + H2O <=> L-Aspartate + Ammonia (R00485, EC 3.5.1.1). Catalysed by L-asparaginase: ansB (CHELV3228_1558); L-asparaginase / beta-aspartyl-peptidase: CHELV3228_1102.
  Nitrile <=> Ammonia. Nitrile + 2 H2O <=> Carboxylate + Ammonia (R00540, EC 3.5.5.1). Catalysed by nitrilase: CHELV3228_0445.
  ITP <=> IMP. ITP + H2O <=> IMP + Diphosphate (R00720, EC 3.6.1.66). Catalysed by XTP/dITP diphosphohydrolase: CHELV3228_0371.
  ITP <=> IDP. ATP + IDP <=> ADP + ITP (R00722, EC 2.7.4.6). Catalysed by nucleoside-diphosphate kinase: ndk.
  Ethanol <=> Acetaldehyde. Ethanol + NADP+ <=> Acetaldehyde + NADPH + H+ (R00746, EC 1.1.1.2). Catalysed by alcohol dehydrogenase (NADP+): CHELV3228_1703.
  Acyl-[acyl-carrier protein] <=> trans-2,3-Dehydroacyl-[acyl-carrier protein]. Acyl-[acyl-carrier protein] + NADP+ <=> trans-2,3-Dehydroacyl-[acyl-carrier protein] + NADPH + H+ (R01404, EC 1.3.1.10). Catalysed by enoyl-[acyl-carrier protein] reductase I: fabI.
  Deoxycytidine <=> dCMP. dCMP + H2O <=> Deoxycytidine + Orthophosphate (R01664, EC 3.1.3.5). Catalysed by 5'/3'-nucleotidase: surE.
  (R)-S-Lactoylglutathione <=> (R)-Lactate. (R)-S-Lactoylglutathione + H2O <=> Glutathione + (R)-Lactate (R01736, EC 3.1.2.6). Catalysed by hydroxyacylglutathione hydrolase: CHELV3228_1213.
  Arachidonate <=> Phosphatidylcholine. Phosphatidylcholine + H2O <=> 1-Acyl-sn-glycero-3-phosphocholine + Arachidonate (R01317, EC 3.1.1.4). Catalysed by phospholipase A1/A2: pldA.
  Nicotinamide-beta-riboside <=> Nicotinamide D-ribonucleotide. Nicotinamide D-ribonucleotide + H2O <=> Nicotinamide-beta-riboside + Orthophosphate (R02323, EC 3.1.3.5). Catalysed by 5'/3'-nucleotidase: surE.
  Nicotinamide D-ribonucleotide <=> NAD+. ATP + Nicotinamide D-ribonucleotide <=> Diphosphate + NAD+ (R00137, EC 2.7.7.18). Catalysed by nicotinate-nucleotide adenylyltransferase: nadD.
  Nicotinamide D-ribonucleotide <=> Nicotinate D-ribonucleotide. Nicotinamide D-ribonucleotide + H2O <=> Nicotinate D-ribonucleotide + Ammonia (R02322, EC 3.5.1.42). Catalysed by nicotinamide-nucleotide amidase: cinA (CHELV3228_0440).
  Deoxyuridine <=> dUMP. ATP + Deoxyuridine <=> ADP + dUMP (R02099, EC 2.7.1.21). Catalysed by thymidine kinase: CHELV3228_0989.
  Deoxyuridine <=> dUMP. dUMP + H2O <=> Deoxyuridine + Orthophosphate (R02102, EC 3.1.3.5). Catalysed by 5'/3'-nucleotidase: surE.
  beta-D-Fructose 6-phosphate <=> alpha-D-Glucose 6-phosphate. alpha-D-Glucose 6-phosphate <=> beta-D-Fructose 6-phosphate (R02740, EC 5.3.1.9). Catalysed by glucose-6-phosphate isomerase: pgi.
  3-Oxoacyl-[acyl-carrier protein] <=> (3R)-3-Hydroxyacyl-[acyl-carrier protein]. (3R)-3-Hydroxyacyl-[acyl-carrier protein] + NADP+ <=> 3-Oxoacyl-[acyl-carrier protein] + NADPH + H+ (R02767, EC 1.1.1.100). Catalysed by 3-oxoacyl-[acyl-carrier protein] reductase: CHELV3228_0847, fabG.
  (3R)-3-Hydroxyacyl-[acyl-carrier protein] <=> trans-2,3-Dehydroacyl-[acyl-carrier protein]. (3R)-3-Hydroxyacyl-[acyl-carrier protein] <=> trans-2,3-Dehydroacyl-[acyl-carrier protein] + H2O (R10208, EC 4.2.1.59). Catalysed by 3-hydroxyacyl-[acyl-carrier-protein] dehydratase: fabZ.
  UDP-N-acetylmuramoyl-L-alanine <=> UDP-N-acetylmuramoyl-L-alanyl-D-glutamate. ATP + UDP-N-acetylmuramoyl-L-alanine + D-Glutamate <=> ADP + Orthophosphate + UDP-N-acetylmuramoyl-L-alanyl-D-glutamate (R02783, EC 6.3.2.9). Catalysed by UDP-N-acetylmuramoylalanine--D-glutamate ligase: murD (CHELV3228_0538).
  UDP-N-acetylmuramoyl-L-alanyl-gamma-D-glutamyl-L-lysine <=> UDPMurNAc(oyl-L-Ala-D-gamma-Glu-L-Lys-D-Ala-D-Ala). ATP + UDP-N-acetylmuramoyl-L-alanyl-gamma-D-glutamyl-L-lysine + D-Alanyl-D-alanine <=> ADP + Orthophosphate + UDPMurNAc(oyl-L-Ala-D-gamma-Glu-L-Lys-D-Ala-D-Ala) (R04573, EC 6.3.2.10). Catalysed by UDP-N-acetylmuramoyl-tripeptide--D-alanyl-D-alanine ligase: murF.
  UDPMurNAc(oyl-L-Ala-D-gamma-Glu-L-Lys-D-Ala-D-Ala) <=> MurAc(oyl-L-Ala-D-gamma-Glu-L-Lys-D-Ala-D-Ala)-diphospho-undecaprenol. UDPMurNAc(oyl-L-Ala-D-gamma-Glu-L-Lys-D-Ala-D-Ala) + di-trans,poly-cis-Undecaprenyl phosphate <=> UMP + MurAc(oyl-L-Ala-D-gamma-Glu-L-Lys-D-Ala-D-Ala)-diphospho-undecaprenol (R05629, EC 2.7.8.13). Catalysed by phospho-N-acetylmuramoyl-pentapeptide-transferase: mraY.
  MurAc(oyl-L-Ala-D-gamma-Glu-L-Lys-D-Ala-D-Ala)-diphospho-undecaprenol <=> Undecaprenyl-diphospho-N-acetylmuramoyl-(N-acetylglucosamine)-L-alanyl-gamma-D-glutamyl-L-lysyl-D-alanyl-D-alanine. MurAc(oyl-L-Ala-D-gamma-Glu-L-Lys-D-Ala-D-Ala)-diphospho-undecaprenol + UDP-N-acetyl-alpha-D-glucosamine <=> Undecaprenyl-diphospho-N-acetylmuramoyl-(N-acetylglucosamine)-L-alanyl-gamma-D-glutamyl-L-lysyl-D-alanyl-D-alanine + UDP (R05662, EC 2.4.1.227). Catalysed by UDP-N-acetylglucosamine--N-acetylmuramyl-(pentapeptide) pyrophosphoryl-undecaprenol N-acetylglucosamine transferase: murG.
  XTP <=> Xanthosine 5'-phosphate. XTP + H2O <=> Xanthosine 5'-phosphate + Diphosphate (R02720, EC 3.6.1.66). Catalysed by XTP/dITP diphosphohydrolase: CHELV3228_0371.
  Pantetheine <=> Pantetheine 4'-phosphate. ATP + Pantetheine <=> ADP + Pantetheine 4'-phosphate (R02971, EC 2.7.1.33). Catalysed by type III pantothenate kinase: coaX.
  UDP-N-acetylmuramoyl-L-alanine <=> UDP-N-acetylmuramate. ATP + UDP-N-acetylmuramate + L-Alanine <=> ADP + Orthophosphate + UDP-N-acetylmuramoyl-L-alanine (R03193, EC 6.3.2.8). Catalysed by UDP-N-acetylmuramate--alanine ligase: murC (CHELV3228_0735).
  3'-AMP <=> Adenosine. 3'-AMP + H2O <=> Adenosine + Orthophosphate (R01562, EC 3.1.3.6). Catalysed by 5'/3'-nucleotidase: surE.
  3'-UMP <=> Uridine. 3'-UMP + H2O <=> Uridine + Orthophosphate (R01877, EC 3.1.3.6). Catalysed by 5'/3'-nucleotidase: surE.
  Carbamate <=> Carbamoyl phosphate. ATP + Carbamate <=> ADP + Carbamoyl phosphate (R01395, EC 6.3.5.5). Catalysed by carbamoyl-phosphate synthase large subunit: carB; carbamoyl-phosphate synthase small subunit: carA.
  D-Allose 6-phosphate <=> D-Allulose 6-phosphate (R09030, EC 5.3.1.6). Catalysed by ribose 5-phosphate isomerase B: rpiB.
  Hydrogen selenide <=> Selenophosphoric acid. ATP + Hydrogen selenide + H2O <=> AMP + Selenophosphoric acid + Orthophosphate (R03595, EC 2.7.9.3). Catalysed by selenide, water dikinase: selD (CHELV3228_0100).
  Selenophosphoric acid <=> L-Selenocysteinyl-tRNA(Sec). L-Seryl-tRNA(Sec) + Selenophosphoric acid <=> L-Selenocysteinyl-tRNA(Sec) + Orthophosphate (R08219, EC 2.9.1.1). Catalysed by L-seryl-tRNA(Ser) seleniumtransferase: selA (CHELV3228_0195).
  Linoleate <=> Phosphatidylcholine. Phosphatidylcholine + H2O <=> 1-Acyl-sn-glycero-3-phosphocholine + Linoleate (R07064, EC 3.1.1.4). Catalysed by phospholipase A1/A2: pldA.
  Glutaminyl-tRNA <=> L-Glutamyl-tRNA(Gln). Glutaminyl-tRNA + L-Glutamate + Orthophosphate + ADP <=> L-Glutamyl-tRNA(Gln) + L-Glutamine + ATP + H2O (R03905, EC 6.3.5.7). Catalysed by aspartyl-tRNA(Asn)/glutamyl-tRNA(Gln) amidotransferase subunit A: gatA (CHELV3228_0442); aspartyl-tRNA(Asn)/glutamyl-tRNA(Gln) amidotransferase subunit B: gatB (CHELV3228_1660); aspartyl-tRNA(Asn)/glutamyl-tRNA(Gln) amidotransferase subunit C: gatC (CHELV3228_0743).
  L-Glutamyl-tRNA(Gln) <=> L-Glutamate. ATP + L-Glutamate + tRNA(Gln) <=> AMP + Diphosphate + L-Glutamyl-tRNA(Gln) (R03651, EC 6.1.1.24). Catalysed by nondiscriminating glutamyl-tRNA synthetase: gltX1.
  3'-CMP <=> Cytidine. 3'-CMP + H2O <=> Cytidine + Orthophosphate (R02370, EC 3.1.3.6). Catalysed by 5'/3'-nucleotidase: surE.
  L-Selenocystathionine <=> Selenohomocysteine. L-Selenocystathionine + H2O <=> Selenohomocysteine + Ammonia + Pyruvate (R04941, EC 4.4.1.13). Catalysed by cysteine-S-conjugate beta-lyase: metC.
  Selenohomocysteine <=> L-Selenomethionine. Selenohomocysteine + 5-Methyltetrahydropteroyltri-L-glutamate <=> L-Selenomethionine + Tetrahydropteroyltri-L-glutamate (R09365, EC 2.1.1.14). Catalysed by 5-methyltetrahydropteroyltriglutamate--homocysteine methyltransferase: metE.
  L-Selenomethionine <=> Selenomethionyl-tRNA(Met). ATP + L-Selenomethionine + tRNA(Met) <=> AMP + Diphosphate + Selenomethionyl-tRNA(Met) (R04773, EC 6.1.1.10). Catalysed by methionyl-tRNA synthetase: metS (CHELV3228_0924).
  Guanosine 3'-phosphate <=> Guanosine. Guanosine 3'-phosphate + H2O <=> Guanosine + Orthophosphate (R02148, EC 3.1.3.6). Catalysed by 5'/3'-nucleotidase: surE.
  1-(1-Alkenyl)-sn-glycero-3-phosphoethanolamine <=> O-1-Alk-1-enyl-2-acyl-sn-glycero-3-phosphoethanolamine. O-1-Alk-1-enyl-2-acyl-sn-glycero-3-phosphoethanolamine + H2O <=> 1-(1-Alkenyl)-sn-glycero-3-phosphoethanolamine + Carboxylate (R07379, EC 3.1.1.4). Catalysed by phospholipase A1/A2: pldA.
  L-Allothreonine <=> L-2-Amino-3-oxobutanoic acid. L-Allothreonine + NADP+ <=> L-2-Amino-3-oxobutanoic acid + NADPH + H+ (R10851, EC 1.1.1.381). Catalysed by 3-hydroxy acid dehydrogenase / malonic semialdehyde reductase: CHELV3228_0931.
  (S)-2-Aminobutanoate <=> 2-Oxobutanoate. (S)-2-Aminobutanoate + 2-Oxoglutarate <=> 2-Oxobutanoate + L-Glutamate (R10991, EC 2.6.1.42). Catalysed by branched-chain amino acid aminotransferase: ilvE.
  H. pylori KDO2-lipid IVA <=> Stearoyl-KDO2-lipid IVA. Octadecanoyl-[acyl-carrier protein] + H. pylori KDO2-lipid IVA <=> Stearoyl-KDO2-lipid IVA + Acyl-carrier protein (R12193, EC 2.3.1.-). Catalysed by Kdo2-lipid IVA lauroyltransferase/acyltransferase: waaM.
  Acyl-[acyl-carrier protein] <=> Acyl phosphate. Acyl-[acyl-carrier protein] + Orthophosphate <=> Acyl phosphate + Acyl-carrier protein (R12240, EC 2.3.1.274). Catalysed by phosphate acyltransferase: plsX (CHELV3228_0601).
  Acyl-[acyl-carrier protein] + Malonyl-[acyl-carrier protein] <=> 3-Oxoacyl-[acyl-carrier protein] + CO2 + Acyl-carrier protein (R02768, EC 2.3.1.179). Catalysed by 3-oxoacyl-[acyl-carrier-protein] synthase II: fabF.

Other genes on the map
  ccoN (CHELV3228_1705): cytochrome c oxidase CcoNOPQ, cbb3-type, subunit I [K00404; EC 7.1.1.9]
  ccoO (CHELV3228_1706): cytochrome c oxidase CcoNOPQ, cbb3-type, membrane-bound monoheme cytochrome c subunit II [K00405]
  ccoP (CHELV3228_1708): cytochrome c oxidase CcoNOPQ, cbb3-type, membrane-bound monoheme cytochrome c subunit III [K00406]
  ccoQ (CHELV3228_1707): cytochrome c oxidase CcoNOPQ, cbb3-type, subunit IV [K00407]
  petA (CHELV3228_0465): ubiquinol cytochrome c oxidoreductase PetABC, 2Fe-2S subunit [K00411; EC 7.1.1.8]
  petB (CHELV3228_0466): ubiquinol cytochrome c oxidoreductase PetABC, cytochrome b subunit [K00412]
  petC (CHELV3228_0467): ubiquinol cytochrome c oxidoreductase PetABC, membrane-bound cytochrome c subunit [K00413]
  atpB (CHELV3228_1646): ATP synthase, F0 complex, a subunit [K02108]
  atpF' (CHELV3228_0063): ATP synthase, F0 complex, b' subunit [K02109]
  atpF (CHELV3228_0064): ATP synthase, F0 complex, b subunit [K02109]
  atpE (CHELV3228_1088): ATP synthase, F0 complex, c subunit [K02110]
  atpA (CHELV3228_0066): ATP synthase, F1 complex, alpha subunit [K02111; EC 7.1.2.2, 7.2.2.1]
  atpD (CHELV3228_0068): ATP synthase, F1 complex, beta subunit [K02112; EC 7.1.2.2, 7.2.2.1]
  atpH (CHELV3228_0065): ATP synthase, F1 complex, delta subunit [K02113]
  atpC (CHELV3228_0069): ATP synthase, F1 complex, epsilon subunit [K02114]
  atpG (CHELV3228_0067): ATP synthase, F1 complex, gamma subunit [K02115]
  waaC (CHELV3228_0547): heptosyltransferase I [K02841; EC 2.4.99.23]
  waaF (CHELV3228_0509): heptosyltransferase II [K02843; EC 2.4.99.24]
  ftsI (CHELV3228_0867): cell division protein FtsI / penicillin-binding protein [K03587; EC 3.4.16.4]
  pbpA (CHELV3228_0413): penicillin-binding protein 1A [K05366; EC 2.4.99.28, 3.4.16.4]
  pbpB (CHELV3228_0011): penicillin-binding protein 1C [K05367; EC 2.4.99.28]
  mrdA (CHELV3228_0956): penicillin-binding protein 2 [K05515; EC 3.4.16.4]
  cccA (CHELV3228_0621): periplasmic monoheme cytochrome c553 [K08738]

Name of this pathway: Metabolic pathways - Campylobacter helveticus
KEGG pathway chv01100

Modules complete in this genome
  Serine biosynthesis, glycerate-3P => serine (M00020)
  Shikimate pathway, phosphoenolpyruvate + erythrose-4P => chorismate (M00022)
  Tryptophan biosynthesis, chorismate => tryptophan (M00023)
  Histidine biosynthesis, PRPP => histidine (M00026)
  Adenine ribonucleotide biosynthesis, IMP => ADP,ATP (M00049)
  Guanine ribonucleotide biosynthesis, IMP => GDP,GTP (M00050)
  Pyrimidine ribonucleotide biosynthesis, UMP => UDP/UTP,CDP/CTP (M00052)
  Cytochrome c oxidase, cbb3-type (M00156)
  Deoxyribonucleotide biosynthesis, ADP/GDP/CDP/UDP => dATP/dGTP/dCTP/dUTP (M00053)
  CMP-KDO biosynthesis, ribulose-5P => CMP-KDO (M00063)
  ADP-LDmanHep biosynthesis, sedoheptulose-7P => ADP-LDmanHep (M00064)
  NADH:quinone oxidoreductase, prokaryotes (M00144)
  Citrate cycle, first carbon oxidation, oxaloacetate => 2-oxoglutarate (M00010)
  Glycolysis, core module involving three-carbon compounds (M00002)
  Gluconeogenesis, oxaloacetate => fructose-6P (M00003)
  PRPP biosynthesis, ribose-5P => PRPP (M00005)
  Pentose phosphate pathway, non-oxidative phase, fructose-6P => ribose-5P (M00007)
  Lysine biosynthesis, succinyl-DAP pathway, aspartate => lysine (M00016)
  Threonine biosynthesis, aspartate => homoserine => threonine (M00018)
  Coenzyme A biosynthesis, pantothenate => CoA (M00120)
  Heme biosynthesis, plants and bacteria, glutamate => heme (M00121)
  Biotin biosynthesis, pimeloyl-ACP/CoA => biotin (M00123)
  Cytochrome bc1 complex respiratory unit (M00151)
  Dissimilatory nitrate reduction, nitrate => ammonia (M00530)
  Pimeloyl-ACP biosynthesis, BioC-BioH pathway, malonyl-ACP => pimeloyl-ACP (M00572)
  F-type ATPase, prokaryotes and chloroplasts (M00157)
  Phosphate acetyltransferase-acetate kinase pathway, acetyl-CoA => acetate (M00579)
  Fatty acid biosynthesis, initiation (M00082)
  Fatty acid biosynthesis, elongation (M00083)
  Pyruvate oxidation, pyruvate => acetyl-CoA (M00307)
  Phosphatidylethanolamine (PE) biosynthesis, PA => PS => PE (M00093)
  Arginine biosynthesis, ornithine => arginine (M00844)
  Molybdenum cofactor biosynthesis, GTP => molybdenum cofactor (M00880)
  Menaquinone biosynthesis, modified futalosine pathway (M00931)
  Proline degradation, proline => glutamate (M00970)
  UDP-GlcNAc biosynthesis, prokaryotes, Fru-6P => UDP-GlcNAc (M00909)
  UDP-MurNAc biosynthesis, Fru-6P => UDP-MurNAc (M00995)
  GDP-DDmanHep biosynthesis, sedoheptulose-7P => GDP-DDmanHep (M01028)
  PreQ1 biosynthesis, GTP => 7-Aminomethyl-7-deazaguanine (M00988)
  CMP-Pse5Ac7Ac biosynthesis, UDP-GlcNAc => CMP-Pse5Ac7Ac (M01007)
  UDP-BacNAc4NAc biosynthesis, UDP-GlcNAc => UDP-BacNAc4NAc (M01010)
  CMP-Leg5Ac7Ac biosynthesis, UDP-BacNAc4NAc => CMP-Leg5Ac7Ac (M01011)
  UDP-Galf biosynthesis, UDP-Glc => UDP-Galf (M01004)
